A KEGG organism pathway
Organism: Chlamydia pecorum PV3056/3 (Prokaryotes > Bacteria > Chlamydiota > Chlamydia)
Genes are placed on KEGG's reference pathway by orthology. The organism may not use every step.

Reaction sequence 1
Step 1: L-Glutamate <=> L-Glutamyl-tRNA(Glu). tRNA(Glu) + L-Glutamate + ATP <=> L-Glutamyl-tRNA(Glu) + Diphosphate + AMP (R05578, EC 6.1.1.17). Catalysed by glutamyl-tRNA synthetase: gltX (CPE1_0188).
Step 2: L-Glutamyl-tRNA(Glu) <=> (S)-4-Amino-5-oxopentanoate. L-Glutamyl-tRNA(Glu) + NADPH + H+ <=> (S)-4-Amino-5-oxopentanoate + tRNA(Glu) + NADP+ (R04109, EC 1.2.1.70). Catalysed by glutamyl-tRNA reductase: hemA (CPE1_0030).
Step 3: (S)-4-Amino-5-oxopentanoate <=> 5-Aminolevulinate. 5-Aminolevulinate <=> (S)-4-Amino-5-oxopentanoate (R02272, EC 5.4.3.8). Catalysed by glutamate-1-semialdehyde 2,1-aminomutase: hemL (CPE1_0602).
Step 4: 5-Aminolevulinate <=> Porphobilinogen. 2 5-Aminolevulinate <=> Porphobilinogen + 2 H2O (R00036, EC 4.2.1.24). Catalysed by porphobilinogen synthase: hemB (CPE1_0001).
Step 5: Porphobilinogen <=> Hydroxymethylbilane. 4 Porphobilinogen + H2O <=> Hydroxymethylbilane + 4 Ammonia (R00084, EC 2.5.1.61). Catalysed by hydroxymethylbilane synthase: hemC (CPE1_0331).
Step 6: Hydroxymethylbilane <=> Uroporphyrinogen III. Hydroxymethylbilane <=> Uroporphyrinogen III + H2O (R03165, EC 4.2.1.75). Catalysed by uroporphyrinogen-III synthase: hemD (CPE1_0228).
Step 7: Uroporphyrinogen III <=> Coproporphyrinogen III. Uroporphyrinogen III <=> Coproporphyrinogen III + 4 CO2 (R03197, EC 4.1.1.37). Catalysed by uroporphyrinogen decarboxylase: hemE (CPE1_0833).
Step 8: Coproporphyrinogen III <=> Protoporphyrinogen IX. Coproporphyrinogen III + 2 S-Adenosyl-L-methionine <=> Protoporphyrinogen IX + 2 CO2 + 2 L-Methionine + 2 5'-Deoxyadenosine (R06895, EC 1.3.98.3). Catalysed by oxygen-independent coproporphyrinogen III oxidase: hemN_1 (CPE1_0834).
Step 9: Protoporphyrinogen IX <=> Protoporphyrin. Protoporphyrinogen IX + 3 Oxygen <=> Protoporphyrin + 3 Hydrogen peroxide (R03222, EC 1.3.3.4). Catalysed by protoporphyrinogen/coproporphyrinogen III oxidase: hemG (CPE1_0835).
Step 10: Protoporphyrin <=> Heme. Protoporphyrin + Fe2+ <=> Heme + 2 H+ (R00310, EC 4.98.1.1). Catalysed by protoporphyrin/coproporphyrin ferrochelatase: hemH (CPE1_0142).

Reaction sequence 2
Step 1: Phosphoenolpyruvate + D-Erythrose 4-phosphate <=> 2-Dehydro-3-deoxy-D-arabino-heptonate 7-phosphate. Phosphoenolpyruvate + D-Erythrose 4-phosphate + H2O <=> 2-Dehydro-3-deoxy-D-arabino-heptonate 7-phosphate + Orthophosphate (R01826, EC 2.5.1.54). Catalysed by 3-deoxy-7-phosphoheptulonate synthase: CPE1_0263.
Step 2: 2-Dehydro-3-deoxy-D-arabino-heptonate 7-phosphate <=> 3-Dehydroquinate. 2-Dehydro-3-deoxy-D-arabino-heptonate 7-phosphate <=> 3-Dehydroquinate + Orthophosphate (R03083, EC 4.2.3.4). Catalysed by 3-dehydroquinate synthase: aroB (CPE1_0695).
Step 3: 3-Dehydroquinate <=> 3-Dehydroshikimate. 3-Dehydroquinate <=> 3-Dehydroshikimate + H2O (R03084, EC 4.2.1.10). Catalysed by 3-dehydroquinate dehydratase / shikimate dehydrogenase: aroDE (CPE1_0696).
Step 4: 3-Dehydroshikimate <=> Shikimate. Shikimate + NADP+ <=> 3-Dehydroshikimate + NADPH + H+ (R02413, EC 1.1.1.25). Catalysed by 3-dehydroquinate dehydratase / shikimate dehydrogenase: aroDE.
Step 5: Shikimate <=> Shikimate 3-phosphate. ATP + Shikimate <=> ADP + Shikimate 3-phosphate (R02412, EC 2.7.1.71). Catalysed by shikimate kinase: aroK (CPE1_0693).
Step 6: Shikimate 3-phosphate <=> 5-O-(1-Carboxyvinyl)-3-phosphoshikimate. Phosphoenolpyruvate + Shikimate 3-phosphate <=> Orthophosphate + 5-O-(1-Carboxyvinyl)-3-phosphoshikimate (R03460, EC 2.5.1.19). Catalysed by 3-phosphoshikimate 1-carboxyvinyltransferase: aroA (CPE1_0692).
Step 7: 5-O-(1-Carboxyvinyl)-3-phosphoshikimate <=> Chorismate. 5-O-(1-Carboxyvinyl)-3-phosphoshikimate <=> Chorismate + Orthophosphate (R01714, EC 4.2.3.5). Catalysed by chorismate synthase: aroC (CPE1_0694).

Reaction sequence 3 (genes listed for only part of it)
Step 1: GTP <=> 2,5-Diamino-6-(5-phospho-D-ribosylamino)pyrimidin-4(3H)-one. GTP + 4 H2O <=> Formate + 2,5-Diamino-6-(5-phospho-D-ribosylamino)pyrimidin-4(3H)-one + 2 Orthophosphate (R00425, EC 3.5.4.25). Catalysed by 3,4-dihydroxy 2-butanone 4-phosphate synthase / GTP cyclohydrolase II: ribA_ribB (CPE1_0853).
Step 2: 2,5-Diamino-6-(5-phospho-D-ribosylamino)pyrimidin-4(3H)-one <=> 5-Amino-6-(5'-phosphoribosylamino)uracil. 2,5-Diamino-6-(5-phospho-D-ribosylamino)pyrimidin-4(3H)-one + H2O <=> 5-Amino-6-(5'-phosphoribosylamino)uracil + Ammonia (R03459, EC 3.5.4.26). Catalysed by diaminohydroxyphosphoribosylaminopyrimidine deaminase / 5-amino-6-(5-phosphoribosylamino)uracil reductase: ribD (CPE1_0854).
Step 3: 5-Amino-6-(5'-phosphoribosylamino)uracil <=> 5-Amino-6-(5'-phospho-D-ribitylamino)uracil. 5-Amino-6-(5'-phospho-D-ribitylamino)uracil + NADP+ <=> 5-Amino-6-(5'-phosphoribosylamino)uracil + NADPH + H+ (R03458, EC 1.1.1.193). Catalysed by diaminohydroxyphosphoribosylaminopyrimidine deaminase / 5-amino-6-(5-phosphoribosylamino)uracil reductase: ribD.
Step 4: 5-Amino-6-(5'-phospho-D-ribitylamino)uracil <=> 5-Amino-6-(1-D-ribitylamino)uracil. Reaction R07280. No gene is listed for this step.
Step 5: New starting compound: D-Ribulose 5-phosphate <=> L-3,4-Dihydroxybutan-2-one 4-phosphate. D-Ribulose 5-phosphate <=> L-3,4-Dihydroxybutan-2-one 4-phosphate + Formate (R07281, EC 4.1.99.12). Catalysed by 3,4-dihydroxy 2-butanone 4-phosphate synthase / GTP cyclohydrolase II: ribA_ribB.
Step 6: 5-Amino-6-(1-D-ribitylamino)uracil + L-3,4-Dihydroxybutan-2-one 4-phosphate <=> 6,7-Dimethyl-8-(D-ribityl)lumazine. 5-Amino-6-(1-D-ribitylamino)uracil + L-3,4-Dihydroxybutan-2-one 4-phosphate <=> 6,7-Dimethyl-8-(D-ribityl)lumazine + 2 H2O + Orthophosphate (R04457, EC 2.5.1.78). Catalysed by 6,7-dimethyl-8-ribityllumazine synthase: ribH (CPE1_0852).
Step 7: 6,7-Dimethyl-8-(D-ribityl)lumazine <=> Riboflavin. 2 6,7-Dimethyl-8-(D-ribityl)lumazine <=> Riboflavin + 5-Amino-6-(1-D-ribitylamino)uracil (R00066, EC 2.5.1.9). Catalysed by riboflavin synthase: ribE (CPE1_0218).
Step 8: Riboflavin <=> FMN. ATP + Riboflavin <=> ADP + FMN (R00549, EC 2.7.1.26). Catalysed by riboflavin kinase / FMN adenylyltransferase: ribF (CPE1_0447).
Step 9: FMN <=> FAD. ATP + FMN <=> Diphosphate + FAD (R00161, EC 2.7.7.2). Catalysed by riboflavin kinase / FMN adenylyltransferase: ribF.

Reaction sequence 4 (genes listed for only part of it)
Step 1: D-Glyceraldehyde 3-phosphate + Pyruvate <=> 1-Deoxy-D-xylulose 5-phosphate. Pyruvate + D-Glyceraldehyde 3-phosphate <=> 1-Deoxy-D-xylulose 5-phosphate + CO2 (R05636, EC 2.2.1.7). Catalysed by 1-deoxy-D-xylulose-5-phosphate synthase: dxs (CPE1_0304).
Step 2: 1-Deoxy-D-xylulose 5-phosphate <=> 2-C-Methyl-D-erythritol 4-phosphate. 2-C-Methyl-D-erythritol 4-phosphate + NADP+ <=> 1-Deoxy-D-xylulose 5-phosphate + NADPH + H+ (R05688, EC 1.1.1.267). Catalysed by 1-deoxy-D-xylulose-5-phosphate reductoisomerase: dxr (CPE1_0426).
Step 3: 2-C-Methyl-D-erythritol 4-phosphate <=> 4-(Cytidine 5'-diphospho)-2-C-methyl-D-erythritol. 2-C-Methyl-D-erythritol 4-phosphate + CTP <=> 4-(Cytidine 5'-diphospho)-2-C-methyl-D-erythritol + Diphosphate (R05633, EC 2.7.7.60). Catalysed by 2-C-methyl-D-erythritol 4-phosphate cytidylyltransferase: ispD (CPE1_0168).
Step 4: 4-(Cytidine 5'-diphospho)-2-C-methyl-D-erythritol <=> 2-Phospho-4-(cytidine 5'-diphospho)-2-C-methyl-D-erythritol. 4-(Cytidine 5'-diphospho)-2-C-methyl-D-erythritol + ATP <=> 2-Phospho-4-(cytidine 5'-diphospho)-2-C-methyl-D-erythritol + ADP (R05634, EC 2.7.1.148). Catalysed by 4-diphosphocytidyl-2-C-methyl-D-erythritol kinase: ispE (CPE1_0774).
Step 5: 2-Phospho-4-(cytidine 5'-diphospho)-2-C-methyl-D-erythritol <=> 2-C-Methyl-D-erythritol 2,4-cyclodiphosphate. 2-Phospho-4-(cytidine 5'-diphospho)-2-C-methyl-D-erythritol <=> 2-C-Methyl-D-erythritol 2,4-cyclodiphosphate + CMP (R05637, EC 4.6.1.12). Catalysed by 2-C-methyl-D-erythritol 2,4-cyclodiphosphate synthase: ispF (CPE1_0201).
Step 6: 2-C-Methyl-D-erythritol 2,4-cyclodiphosphate <=> 1-Hydroxy-2-methyl-2-butenyl 4-diphosphate. 2-C-Methyl-D-erythritol 2,4-cyclodiphosphate + 2 Reduced ferredoxin <=> 1-Hydroxy-2-methyl-2-butenyl 4-diphosphate + H2O + 2 Oxidized ferredoxin (R08689, EC 1.17.7.1). Catalysed by (E)-4-hydroxy-3-methylbut-2-enyl-diphosphate synthase: gcpE (CPE1_0407). Alternatively: 1-Hydroxy-2-methyl-2-butenyl 4-diphosphate + H2O + Oxidized flavodoxin <=> 2-C-Methyl-D-erythritol 2,4-cyclodiphosphate + Reduced flavodoxin (R10859, EC 1.17.7.3). Catalysed by (E)-4-hydroxy-3-methylbut-2-enyl-diphosphate synthase: gcpE.
Step 7: 1-Hydroxy-2-methyl-2-butenyl 4-diphosphate <=> Isopentenyl diphosphate. 1-Hydroxy-2-methyl-2-butenyl 4-diphosphate + 2 Reduced ferredoxin + 2 H+ <=> Isopentenyl diphosphate + 2 Oxidized ferredoxin + H2O (R05884, EC 1.17.7.4). Catalysed by 4-hydroxy-3-methylbut-2-en-1-yl diphosphate reductase: ispH (CPE1_0713).
Step 8: Isopentenyl diphosphate <=> Dimethylallyl diphosphate. Reaction R01123. No gene is listed for this step.

Reaction sequence 5 (genes listed for only part of it)
Step 1: L-Aspartate <=> 4-Phospho-L-aspartate. ATP + L-Aspartate <=> ADP + 4-Phospho-L-aspartate (R00480, EC 2.7.2.4). Catalysed by aspartate kinase: lysC (CPE1_0683).
Step 2: 4-Phospho-L-aspartate <=> L-Aspartate 4-semialdehyde. L-Aspartate 4-semialdehyde + Orthophosphate + NADP+ <=> 4-Phospho-L-aspartate + NADPH + H+ (R02291, EC 1.2.1.11). Catalysed by aspartate-semialdehyde dehydrogenase: asd (CPE1_0684).
Step 3: L-Aspartate 4-semialdehyde <=> (2S,4S)-4-Hydroxy-2,3,4,5-tetrahydrodipicolinate. L-Aspartate 4-semialdehyde + Pyruvate <=> (2S,4S)-4-Hydroxy-2,3,4,5-tetrahydrodipicolinate + H2O (R10147, EC 4.3.3.7). Catalysed by 4-hydroxy-tetrahydrodipicolinate synthase: dapA (CPE1_0682).
Step 4: (2S,4S)-4-Hydroxy-2,3,4,5-tetrahydrodipicolinate <=> 2,3,4,5-Tetrahydrodipicolinate. 2,3,4,5-Tetrahydrodipicolinate + NAD+ + H2O <=> (2S,4S)-4-Hydroxy-2,3,4,5-tetrahydrodipicolinate + NADH + H+ (R04198, EC 1.17.1.8). Catalysed by 4-hydroxy-tetrahydrodipicolinate reductase: dapB (CPE1_0685). Alternatively: 2,3,4,5-Tetrahydrodipicolinate + NADP+ + H2O <=> (2S,4S)-4-Hydroxy-2,3,4,5-tetrahydrodipicolinate + NADPH + H+ (R04199, EC 1.17.1.8). Catalysed by 4-hydroxy-tetrahydrodipicolinate reductase: dapB.
Step 5: 2,3,4,5-Tetrahydrodipicolinate <=> LL-2,6-Diaminoheptanedioate. LL-2,6-Diaminoheptanedioate + 2-Oxoglutarate <=> 2,3,4,5-Tetrahydrodipicolinate + L-Glutamate + H2O (R07613, EC 2.6.1.83). Catalysed by LL-diaminopimelate aminotransferase: CPE1_0254.
Step 6: LL-2,6-Diaminoheptanedioate <=> meso-2,6-Diaminoheptanedioate (R02735, EC 5.1.1.7). Catalysed by diaminopimelate epimerase: dapF (CPE1_0231).
Step 7: meso-2,6-Diaminoheptanedioate <=> L-Lysine. Reaction R00451. No gene is listed for this step.

Reaction sequence 6 (genes listed for only part of it)
Step 1: D-Glucose 1-phosphate <=> ADP-glucose. ATP + D-Glucose 1-phosphate <=> Diphosphate + ADP-glucose (R00948, EC 2.7.7.27). Catalysed by glucose-1-phosphate adenylyltransferase: glgC (CPE1_0138).
Step 2: ADP-glucose <=> Amylose. ADP-glucose + Amylose <=> ADP + Amylose (R02421, EC 2.4.1.21). Catalysed by starch synthase: glgA (CPE1_0781).
Step 3: Amylose <=> Starch (R02110, EC 2.4.1.18). Catalysed by 1,4-alpha-glucan branching enzyme: glgB (CPE1_0271).
Step 4: Starch <=> Maltodextrin. Starch + n H2O <=> (n+1) Maltodextrin (R11261, EC 3.2.1.68). Catalysed by isoamylase: CPE1_0395.
Step 5: Maltodextrin <=> 1-alpha-D-[(1->4)-alpha-D-Glucosyl](n-1)-alpha-D-glucopyranoside. Reaction R01824. No gene is listed for this step.
Step 6: 1-alpha-D-[(1->4)-alpha-D-Glucosyl](n-1)-alpha-D-glucopyranoside <=> alpha,alpha-Trehalose. Reaction R11256. No gene is listed for this step.

Reaction sequence 7
Step 1: Dimethylallyl diphosphate + Isopentenyl diphosphate <=> Geranyl diphosphate. Dimethylallyl diphosphate + Isopentenyl diphosphate <=> Diphosphate + Geranyl diphosphate (R01658, EC 2.5.1.1). Catalysed by geranylgeranyl diphosphate synthase, type II: ispA (CPE1_0965).
Step 2: Geranyl diphosphate + Isopentenyl diphosphate <=> trans,trans-Farnesyl diphosphate. Geranyl diphosphate + Isopentenyl diphosphate <=> Diphosphate + trans,trans-Farnesyl diphosphate (R02003, EC 2.5.1.10). Catalysed by geranylgeranyl diphosphate synthase, type II: ispA.
Step 3: trans,trans-Farnesyl diphosphate + Isopentenyl diphosphate <=> Geranylgeranyl diphosphate. trans,trans-Farnesyl diphosphate + Isopentenyl diphosphate <=> Diphosphate + Geranylgeranyl diphosphate (R02061, EC 2.5.1.29). Catalysed by geranylgeranyl diphosphate synthase, type II: ispA.

Further reactions
  trans-Anhydromevalonate 5-phosphate <=> Isopentenyl phosphate. trans-Anhydromevalonate 5-phosphate <=> Isopentenyl phosphate + CO2 (R12895, EC 4.1.1.126). Catalysed by flavin prenyltransferase: CPE1_0502.
  Glycine <=> L-Serine. 5,10-Methylenetetrahydrofolate + Glycine + H2O <=> Tetrahydrofolate + L-Serine (R00945, EC 2.1.2.1). Catalysed by glycine hydroxymethyltransferase: glyA (CPE1_0229).
  Glycine <=> Ammonia. Glycine + Tetrahydrofolate + NAD+ <=> 5,10-Methylenetetrahydrofolate + Ammonia + CO2 + NADH + H+ (R01221, EC 1.4.1.27). Catalysed by dihydrolipoyl dehydrogenase: lpdA (CPE1_0892); glycine cleavage system H protein: CPE1_0350.
  Demethylmenaquinol <=> Menaquinol. Demethylmenaquinol + S-Adenosyl-L-methionine <=> Menaquinol + S-Adenosyl-L-homocysteine (R09736, EC 2.1.1.163). Catalysed by demethylmenaquinone methyltransferase / 2-methoxy-6-polyprenyl-1,4-benzoquinol methylase: ubiE (CPE1_0234).
  4-Hydroxybenzoate + all-trans-Polyprenyl diphosphate <=> 4-Hydroxy-3-polyprenylbenzoate. all-trans-Polyprenyl diphosphate + 4-Hydroxybenzoate <=> 4-Hydroxy-3-polyprenylbenzoate + Diphosphate (R05000, EC 2.5.1.39). Catalysed by 4-hydroxybenzoate polyprenyltransferase: ubiA (CPE1_0501).
  4-Hydroxy-3-polyprenylbenzoate <=> 2-Polyprenylphenol. 2-Polyprenylphenol + CO2 <=> 4-Hydroxy-3-polyprenylbenzoate (R04985, EC 4.1.1.98). Catalysed by flavin prenyltransferase: CPE1_0502.
  2-Methoxy-6-all-trans-polyprenyl-1,4-benzoquinol <=> 5-Methoxy-2-methyl-3-(all-trans-polyprenyl)benzene-1,4-diol. S-Adenosyl-L-methionine + 2-Methoxy-6-all-trans-polyprenyl-1,4-benzoquinol <=> S-Adenosyl-L-homocysteine + 5-Methoxy-2-methyl-3-(all-trans-polyprenyl)benzene-1,4-diol (R09737, EC 2.1.1.201). Catalysed by demethylmenaquinone methyltransferase / 2-methoxy-6-polyprenyl-1,4-benzoquinol methylase: ubiE.
  D-Mannose 6-phosphate <=> D-Mannose 1-phosphate (R01818, EC 5.4.2.8). Catalysed by phosphomannomutase: CPE1_0335.
  Anthraniloyl-CoA <=> 2-Methylquinolin-4-ol. Anthraniloyl-CoA + 2 Malonyl-CoA <=> 2-Methylquinolin-4-ol + 3 CO2 + 3 CoA (R12049, EC 2.3.1.-). Catalysed by acyl carrier protein: acpP (CPE1_0472).
  Indoleglycerol phosphate <=> Indole. Indoleglycerol phosphate <=> Indole + D-Glyceraldehyde 3-phosphate (R02340, EC 4.2.1.20). Catalysed by tryptophan synthase alpha chain: trpA (CPE1_0672); tryptophan synthase beta chain: trpB (CPE1_0673).
  (S)-Malate <=> Oxaloacetate. (S)-Malate + NAD+ <=> Oxaloacetate + NADH + H+ (R00342, EC 1.1.1.37). Catalysed by malate dehydrogenase: mdhC (CPE1_0703).
  Anthranilate <=> N-(5-Phospho-D-ribosyl)anthranilate. N-(5-Phospho-D-ribosyl)anthranilate + Diphosphate <=> Anthranilate + 5-Phospho-alpha-D-ribose 1-diphosphate (R01073, EC 2.4.2.18). Catalysed by anthranilate phosphoribosyltransferase: trpD (CPE1_0676).
  1-(2-Carboxyphenylamino)-1-deoxy-D-ribulose 5-phosphate <=> Indoleglycerol phosphate. 1-(2-Carboxyphenylamino)-1-deoxy-D-ribulose 5-phosphate <=> Indoleglycerol phosphate + CO2 + H2O (R03508, EC 4.1.1.48). Catalysed by indole-3-glycerol phosphate synthase: trpC (CPE1_0675).
  Indoleglycerol phosphate <=> L-Tryptophan. L-Serine + Indoleglycerol phosphate <=> L-Tryptophan + D-Glyceraldehyde 3-phosphate + H2O (R02722, EC 4.2.1.20). Catalysed by tryptophan synthase alpha chain: trpA; tryptophan synthase beta chain: trpB.
  Phenylpyruvate <=> L-Phenylalanine. L-Phenylalanine + 2-Oxoglutarate <=> Phenylpyruvate + L-Glutamate (R00694, EC 2.6.1.1). Catalysed by aspartate aminotransferase: CPE1_0006.
  trans,trans-Farnesyl diphosphate <=> di-trans,poly-cis-Undecaprenyl diphosphate. trans,trans-Farnesyl diphosphate + 8 Isopentenyl diphosphate <=> di-trans,poly-cis-Undecaprenyl diphosphate + 8 Diphosphate (R06447, EC 2.5.1.31). Catalysed by undecaprenyl diphosphate synthase: uppS (CPE1_0181).
  Acyl-carrier protein + Malonyl-CoA <=> Malonyl-[acyl-carrier protein]. Malonyl-CoA + Acyl-carrier protein <=> CoA + Malonyl-[acyl-carrier protein] (R01626, EC 2.3.1.39). Catalysed by [acyl-carrier-protein] S-malonyltransferase: fabD (CPE1_0470).
  Acetyl-CoA <=> Malonyl-CoA. ATP + Acetyl-CoA + HCO3- <=> ADP + Orthophosphate + Malonyl-CoA (R00742, EC 6.4.1.2). Catalysed by acetyl-CoA carboxylase, biotin carboxylase subunit: accC (CPE1_0560); acetyl-CoA carboxylase carboxyl transferase subunit alpha: accA (CPE1_0370); acetyl-CoA carboxylase carboxyl transferase subunit beta: accD (CPE1_0337); acetyl-CoA carboxylase biotin carboxyl carrier protein: accB (CPE1_0561).
  Malonyl-CoA <=> Dodecanoyl-[acyl-carrier protein]. Malonyl-CoA + Acetyl-CoA <=> Dodecanoyl-[acyl-carrier protein] (R11671). Catalysed by 3-oxoacyl-[acyl-carrier protein] reductase: fabG (CPE1_0471), CPE1_0686; enoyl-[acyl-carrier protein] reductase I: CPE1_0378; [acyl-carrier-protein] S-malonyltransferase: fabD.
  L-Aspartate <=> Oxaloacetate. L-Aspartate + 2-Oxoglutarate <=> Oxaloacetate + L-Glutamate (R00355, EC 2.6.1.1). Catalysed by aspartate aminotransferase: CPE1_0006.
  Pyruvate <=> Phosphoenolpyruvate. ATP + Pyruvate <=> ADP + Phosphoenolpyruvate (R00200, EC 2.7.1.40). Catalysed by pyruvate kinase: pyk (CPE1_0640).
  Pyruvate <=> Acetyl-CoA. Pyruvate + CoA + NAD+ <=> Acetyl-CoA + CO2 + NADH + H+ (R00209, EC 1.2.1.104). Catalysed by pyruvate dehydrogenase E1 component subunit alpha: pdhA (CPE1_0463); pyruvate dehydrogenase E1 component subunit beta: pdhB (CPE1_0462); dihydrolipoyl dehydrogenase: lpdA; pyruvate dehydrogenase E2 component (dihydrolipoyllysine-residue acetyltransferase): pdhC (CPE1_0461).
  Oxaloacetate <=> Phosphoenolpyruvate. GTP + Oxaloacetate <=> GDP + Phosphoenolpyruvate + CO2 (R00431, EC 4.1.1.32). Catalysed by phosphoenolpyruvate carboxykinase (GTP): pckA (CPE1_0874).
  Oxaloacetate <=> Phosphoenolpyruvate. ITP + Oxaloacetate <=> IDP + Phosphoenolpyruvate + CO2 (R00726, EC 4.1.1.32). Catalysed by phosphoenolpyruvate carboxykinase (GTP): pckA.
  4-Coumarate <=> 4-Hydroxystyrene. 4-Coumarate <=> 4-Hydroxystyrene + CO2 (R02952, EC 4.1.1.102). Catalysed by flavin prenyltransferase: CPE1_0502.
  L-Tyrosine <=> 3-(4-Hydroxyphenyl)pyruvate. L-Tyrosine + 2-Oxoglutarate <=> 3-(4-Hydroxyphenyl)pyruvate + L-Glutamate (R00734, EC 2.6.1.1). Catalysed by aspartate aminotransferase: CPE1_0006.
  Dimethylallyl diphosphate <=> tRNA containing 6-isopentenyladenosine. Dimethylallyl diphosphate + tRNA adenine <=> Diphosphate + tRNA containing 6-isopentenyladenosine (R01122, EC 2.5.1.75). Catalysed by tRNA dimethylallyltransferase: miaA (CPE1_0812).
  Dimethylallyl diphosphate <=> 1-Hydroxy-2-methyl-2-butenyl 4-diphosphate. Dimethylallyl diphosphate + 2 Oxidized ferredoxin + H2O <=> 1-Hydroxy-2-methyl-2-butenyl 4-diphosphate + 2 Reduced ferredoxin + 2 H+ (R08210, EC 1.17.7.4). Catalysed by 4-hydroxy-3-methylbut-2-en-1-yl diphosphate reductase: ispH.
  3-[(1-Carboxyvinyl)oxy]benzoate <=> 6-Amino-6-deoxyfutalosine. S-Adenosyl-L-methionine + 3-[(1-Carboxyvinyl)oxy]benzoate + H2O <=> 6-Amino-6-deoxyfutalosine + L-Methionine + HCO3- (R10667, EC 2.5.1.120). Catalysed by aminodeoxyfutalosine synthase: CPE1_0236.
  Dehypoxanthine futalosine <=> Cyclic dehypoxanthine futalosine. Dehypoxanthine futalosine + S-Adenosyl-L-methionine <=> Cyclic dehypoxanthine futalosine + 5'-Deoxyadenosine + L-Methionine (R08588, EC 1.21.98.1). Catalysed by cyclic dehypoxanthinyl futalosine synthase: CPE1_0811.
  L-Valine <=> 3-Methyl-2-oxobutanoic acid. L-Valine + H2O + NAD+ <=> 3-Methyl-2-oxobutanoic acid + Ammonia + NADH + H+ (R01434, EC 1.4.1.9). Catalysed by leucine dehydrogenase: CPE1_0804.
  L-Isoleucine <=> (S)-3-Methyl-2-oxopentanoic acid. L-Isoleucine + NAD+ + H2O <=> (S)-3-Methyl-2-oxopentanoic acid + Ammonia + NADH + H+ (R02196, EC 1.4.1.9). Catalysed by leucine dehydrogenase: CPE1_0804.
  2-Oxoglutarate <=> Succinyl-CoA. 2-Oxoglutarate + CoA + NAD+ <=> Succinyl-CoA + CO2 + NADH + H+ (R08549, EC 1.2.1.105). Catalysed by 2-oxoglutarate dehydrogenase E1 component: sucA (CPE1_0404); dihydrolipoyl dehydrogenase: lpdA; 2-oxoglutarate dehydrogenase E2 component (dihydrolipoamide succinyltransferase): CPE1_0223, sucB (CPE1_0405).
  Uroporphyrinogen I <=> Coproporphyrinogen I. Uroporphyrinogen I <=> Coproporphyrinogen I + 4 CO2 (R04972, EC 4.1.1.37). Catalysed by uroporphyrinogen decarboxylase: hemE.
  Coproporphyrinogen III <=> Coproporphyrin III. Coproporphyrinogen III + 3 Oxygen <=> Coproporphyrin III + 3 Hydrogen peroxide (R04178, EC 1.3.3.15). Catalysed by protoporphyrinogen/coproporphyrinogen III oxidase: hemG.
  3-Phospho-D-glycerate <=> 3-Phospho-D-glyceroyl phosphate. ATP + 3-Phospho-D-glycerate <=> ADP + 3-Phospho-D-glyceroyl phosphate (R01512, EC 2.7.2.3). Catalysed by phosphoglycerate kinase: pgk (CPE1_0067).
  2-Phospho-D-glycerate <=> Phosphoenolpyruvate. 2-Phospho-D-glycerate <=> Phosphoenolpyruvate + H2O (R00658, EC 4.2.1.11). Catalysed by enolase 1/2/3: eno (CPE1_0922).
  2-Phospho-D-glycerate <=> 3-Phospho-D-glycerate (R01518, EC 5.4.2.11). Catalysed by 2,3-bisphosphoglycerate-dependent phosphoglycerate mutase: pgmA (CPE1_0862).
  CDP-diacylglycerol <=> Phosphatidylserine. CDP-diacylglycerol + L-Serine <=> CMP + Phosphatidylserine (R01800, EC 2.7.8.8). Catalysed by CDP-diacylglycerol---serine O-phosphatidyltransferase: CPE1_0750.
  Phosphatidylserine <=> Phosphatidylethanolamine. Phosphatidylserine <=> Phosphatidylethanolamine + CO2 (R02055, EC 4.1.1.65). Catalysed by phosphatidylserine decarboxylase: psdD (CPE1_0886).
  Phosphatidate <=> CDP-diacylglycerol. CTP + Phosphatidate <=> Diphosphate + CDP-diacylglycerol (R01799, EC 2.7.7.41). Catalysed by phosphatidate cytidylyltransferase: cdsA (CPE1_0180).
  Phosphatidate <=> 1-Acyl-sn-glycerol 3-phosphate. Phosphatidate + CoA <=> 1-Acyl-sn-glycerol 3-phosphate + Acyl-CoA (R02241, EC 2.3.1.51). Catalysed by 1-acyl-sn-glycerol-3-phosphate acyltransferase: CPE1_0178, CPE1_0802.
  ADP <=> ATP. ATP + NDP <=> ADP + Nucleoside triphosphate (R00331, EC 2.7.4.6). Catalysed by nucleoside-diphosphate kinase: ndk (CPE1_0125).
  sn-Glycerol 3-phosphate <=> Glycerone phosphate. sn-Glycerol 3-phosphate + NAD+ <=> Glycerone phosphate + NADH + H+ (R00842, EC 1.1.1.94). Catalysed by glycerol-3-phosphate dehydrogenase (NAD(P)+): gpsA (CPE1_0870).
  sn-Glycerol 3-phosphate <=> Glycerone phosphate. sn-Glycerol 3-phosphate + NADP+ <=> Glycerone phosphate + NADPH + H+ (R00844, EC 1.1.1.94). Catalysed by glycerol-3-phosphate dehydrogenase (NAD(P)+): gpsA.
  D-Ribulose 5-phosphate <=> D-Xylulose 5-phosphate (R01529, EC 5.1.3.1). Catalysed by ribulose-phosphate 3-epimerase: rpe (CPE1_0563).
  2-Polyprenyl-6-methoxy-1,4-benzoquinone <=> 2-Polyprenyl-3-methyl-6-methoxy-1,4-benzoquinone. 2-Polyprenyl-6-methoxy-1,4-benzoquinone + S-Adenosyl-L-methionine <=> 2-Polyprenyl-3-methyl-6-methoxy-1,4-benzoquinone + S-Adenosyl-L-homocysteine (R08774). Catalysed by demethylmenaquinone methyltransferase / 2-methoxy-6-polyprenyl-1,4-benzoquinol methylase: ubiE.
  D-Fructose 6-phosphate <=> D-Fructose 1,6-bisphosphate. ATP + D-Fructose 6-phosphate <=> ADP + D-Fructose 1,6-bisphosphate (R00756, EC 2.7.1.11). Catalysed by 6-phosphofructokinase 1: CPE1_0583.
  D-Fructose 1,6-bisphosphate <=> Glycerone phosphate + D-Glyceraldehyde 3-phosphate (R01068, EC 4.1.2.13). Catalysed by fructose-bisphosphate aldolase, class I: CPE1_0484.
  D-Glyceraldehyde 3-phosphate <=> Glycerone phosphate (R01015, EC 5.3.1.1). Catalysed by triosephosphate isomerase (TIM): tpiA (CPE1_0308).
  D-Glyceraldehyde 3-phosphate <=> 3-Phospho-D-glyceroyl phosphate. D-Glyceraldehyde 3-phosphate + Orthophosphate + NAD+ <=> 3-Phospho-D-glyceroyl phosphate + NADH + H+ (R01061, EC 1.2.1.12). Catalysed by glyceraldehyde 3-phosphate dehydrogenase (phosphorylating): gapA (CPE1_0119).
  D-Glyceraldehyde 3-phosphate + D-Fructose 6-phosphate <=> D-Erythrose 4-phosphate + D-Xylulose 5-phosphate. D-Fructose 6-phosphate + D-Glyceraldehyde 3-phosphate <=> D-Erythrose 4-phosphate + D-Xylulose 5-phosphate (R01067, EC 2.2.1.1). Catalysed by transketolase: tkt (CPE1_0830).
  D-Glyceraldehyde 3-phosphate + Sedoheptulose 7-phosphate <=> D-Xylulose 5-phosphate + D-Ribose 5-phosphate. Sedoheptulose 7-phosphate + D-Glyceraldehyde 3-phosphate <=> D-Ribose 5-phosphate + D-Xylulose 5-phosphate (R01641, EC 2.2.1.1). Catalysed by transketolase: tkt.
  D-Ribose 5-phosphate <=> 5-Phospho-alpha-D-ribose 1-diphosphate. ATP + D-Ribose 5-phosphate <=> AMP + 5-Phospho-alpha-D-ribose 1-diphosphate (R01049, EC 2.7.6.1). Catalysed by ribose-phosphate pyrophosphokinase: prsA (CPE1_0670).
  D-Ribose 5-phosphate <=> D-Ribulose 5-phosphate (R01056, EC 5.3.1.6). Catalysed by ribose 5-phosphate isomerase A: rpiA (CPE1_0605).
  D-Glyceraldehyde 3-phosphate + Sedoheptulose 7-phosphate <=> D-Erythrose 4-phosphate + D-Fructose 6-phosphate. Sedoheptulose 7-phosphate + D-Glyceraldehyde 3-phosphate <=> D-Erythrose 4-phosphate + D-Fructose 6-phosphate (R08575, EC 2.2.1.2). Catalysed by transaldolase: tal (CPE1_0654).
  D-Fructose 6-phosphate <=> D-Fructose 1,6-bisphosphate. Diphosphate + D-Fructose 6-phosphate <=> Orthophosphate + D-Fructose 1,6-bisphosphate (R00764, EC 2.7.1.90). Catalysed by diphosphate-dependent phosphofructokinase: CPE1_0585.
  2-Oxoadipate <=> Glutaryl-CoA. 2-Oxoadipate + CoA + NAD+ <=> Glutaryl-CoA + CO2 + NADH + H+ (R01933, EC 1.2.1.-). Catalysed by dihydrolipoyl dehydrogenase: lpdA; 2-oxoglutarate dehydrogenase E2 component (dihydrolipoamide succinyltransferase): CPE1_0223, sucB.
  Indole <=> L-Tryptophan. L-Serine + Indole <=> L-Tryptophan + H2O (R00674, EC 4.2.1.20). Catalysed by tryptophan synthase alpha chain: trpA; tryptophan synthase beta chain: trpB.
  L-Arginine <=> Agmatine. L-Arginine <=> Agmatine + CO2 (R00566, EC 4.1.1.19). Catalysed by arginine decarboxylase: CPE1_0699.
  (S)-Malate <=> Fumarate. (S)-Malate <=> Fumarate + H2O (R01082, EC 4.2.1.2). Catalysed by fumarate hydratase, class II: fumC (CPE1_0717).
  alpha-D-Glucose 6-phosphate <=> beta-D-Glucose 6-phosphate (R02739, EC 5.3.1.9). Catalysed by glucose-6-phosphate isomerase: pgi (CPE1_0704).
  beta-D-Glucose 6-phosphate <=> D-Glucono-1,5-lactone 6-phosphate. beta-D-Glucose 6-phosphate + NADP+ <=> D-Glucono-1,5-lactone 6-phosphate + NADPH + H+ (R02736, EC 1.1.1.363, 1.1.1.49). Catalysed by glucose-6-phosphate 1-dehydrogenase: zwf (CPE1_0526).
  D-Glucono-1,5-lactone 6-phosphate <=> 6-Phospho-D-gluconate. D-Glucono-1,5-lactone 6-phosphate + H2O <=> 6-Phospho-D-gluconate (R02035, EC 3.1.1.31). Catalysed by 6-phosphogluconolactonase: pgl (CPE1_0525).
  6-Phospho-D-gluconate <=> D-Ribulose 5-phosphate. 6-Phospho-D-gluconate + NADP+ <=> D-Ribulose 5-phosphate + CO2 + NADPH + H+ (R01528, EC 1.1.1.44). Catalysed by 6-phosphogluconate dehydrogenase: gnd (CPE1_0416).
  6-Phospho-D-gluconate <=> D-Ribulose 5-phosphate. 6-Phospho-D-gluconate + NAD+ <=> D-Ribulose 5-phosphate + CO2 + NADH + H+ (R10221, EC 1.1.1.343). Catalysed by 6-phosphogluconate dehydrogenase: gnd.
  beta-D-Glucose 6-phosphate <=> D-Glucono-1,5-lactone 6-phosphate. beta-D-Glucose 6-phosphate + NAD+ <=> D-Glucono-1,5-lactone 6-phosphate + NADH + H+ (R10907, EC 1.1.1.363). Catalysed by glucose-6-phosphate 1-dehydrogenase: zwf.
  alpha-D-Glucose 6-phosphate <=> beta-D-Fructose 6-phosphate (R02740, EC 5.3.1.9). Catalysed by glucose-6-phosphate isomerase: pgi.
  alpha-D-Glucose 6-phosphate <=> D-Fructose 6-phosphate (R13199, EC 5.3.1.9). Catalysed by glucose-6-phosphate isomerase: pgi.
  D-Glucose 6-phosphate <=> D-Fructose 6-phosphate (R00771, EC 5.3.1.9). Catalysed by glucose-6-phosphate isomerase: pgi.
  Starch <=> D-Glucose 1-phosphate. Starch + Orthophosphate <=> Amylose + D-Glucose 1-phosphate (R02111, EC 2.4.1.1). Catalysed by glycogen phosphorylase: glgP (CPE1_0460); 4-alpha-glucanotransferase: malQ (CPE1_0441).
  Succinate <=> Succinyl-CoA. ATP + Succinate + CoA <=> ADP + Orthophosphate + Succinyl-CoA (R00405, EC 6.2.1.5). Catalysed by succinyl-CoA synthetase alpha subunit: sucD (CPE1_0755); succinyl-CoA synthetase beta subunit: sucC (CPE1_0756).
  Succinate <=> Fumarate. Quinone + Succinate <=> Hydroquinone + Fumarate (R02164, EC 1.3.5.1). Catalysed by succinate dehydrogenase flavoprotein subunit: sdhA (CPE1_0928); succinate dehydrogenase iron-sulfur subunit: sdhB (CPE1_0927); succinate dehydrogenase cytochrome b subunit: sdhC (CPE1_0929).
  Fe-coproporphyrin III <=> Coproporphyrin III. Fe-coproporphyrin III + 2 H+ <=> Coproporphyrin III + Fe2+ (R11329, EC 4.99.1.9). Catalysed by protoporphyrin/coproporphyrin ferrochelatase: hemH.
  Aminofructose 6-phosphate <=> Iminoerythrose 4-phosphate. Aminofructose 6-phosphate + D-Ribose 5-phosphate <=> Iminoerythrose 4-phosphate + Sedoheptulose 7-phosphate (R06590, EC 2.2.1.1). Catalysed by transketolase: tkt.
  AMP <=> ADP. ATP + AMP <=> 2 ADP (R00127, EC 2.7.4.3). Catalysed by adenylate kinase: adk (CPE1_0521), adk_1 (CPE1_0719).
  IMP <=> Xanthosine 5'-phosphate. IMP + NAD+ + H2O <=> Xanthosine 5'-phosphate + NADH + H+ (R01130, EC 1.1.1.205). Catalysed by IMP dehydrogenase: CPE1_0546.
  Xanthosine 5'-phosphate <=> Xanthosine. Xanthosine 5'-phosphate + H2O <=> Xanthosine + Orthophosphate (R02719, EC 3.1.3.5). Catalysed by 5'/3'-nucleotidase: surE (CPE1_0506).
  L-Leucine <=> 4-Methyl-2-oxopentanoate. L-Leucine + H2O + NAD+ <=> 4-Methyl-2-oxopentanoate + Ammonia + NADH + H+ (R01088, EC 1.4.1.9). Catalysed by leucine dehydrogenase: CPE1_0804.
  Apo-[acyl-carrier protein] <=> Acyl-carrier protein. CoA + Apo-[acyl-carrier protein] <=> Adenosine 3',5'-bisphosphate + Acyl-carrier protein (R01625, EC 2.7.8.7). Catalysed by holo-[acyl-carrier protein] synthase: acpS (CPE1_0454).
  2-Octaprenyl-6-methoxy-1,4-benzoquinone <=> 2-Octaprenyl-3-methyl-6-methoxy-1,4-benzoquinone. 2-Octaprenyl-6-methoxy-1,4-benzoquinone + S-Adenosyl-L-methionine <=> 2-Octaprenyl-3-methyl-6-methoxy-1,4-benzoquinone + S-Adenosyl-L-homocysteine (R04990). Catalysed by demethylmenaquinone methyltransferase / 2-methoxy-6-polyprenyl-1,4-benzoquinol methylase: ubiE.
  (S)-3-Methyl-2-oxopentanoic acid + Enzyme N6-(lipoyl)lysine <=> [Dihydrolipoyllysine-residue (2-methylpropanoyl)transferase] S-(2-methylbutanoyl)dihydrolipoyllysine + CO2 (R04225, EC 1.2.4.4). Catalysed by 2-oxoisovalerate dehydrogenase E1 component: CPE1_0322.
  Enzyme N6-(dihydrolipoyl)lysine + NAD+ <=> Enzyme N6-(lipoyl)lysine + NADH + H+ (R07618, EC 1.8.1.4). Catalysed by dihydrolipoyl dehydrogenase: lpdA.

Other genes on the map
  plsX (CPE1_0767): fatty acid/phospholipid synthesis protein [K03621; EC 2.3.1.274]

The pathway described above: Biosynthesis of secondary metabolites - Chlamydia pecorum PV3056/3
KEGG pathway cpeo01110
Class: Pathway map

Modules complete in this genome
  Shikimate pathway, phosphoenolpyruvate + erythrose-4P => chorismate (M00022)
  Heme biosynthesis, plants and bacteria, glutamate => heme (M00121)
